AGORA2 Shigella flexneri 4343 70: Pyruvate metabolism
Organism: Shigella flexneri 4343 70
23 reactions and 34 genes.

- Acetaldehyde + CoA + NAD+ <=> Acetyl-CoA + H+ + NADH in the cytosol. acetaldehyde dehydrogenase (acetylating) (EC 1.2.1.10), encoded by SF434370_RS12570.
- Acetyl-CoA + Carboxybiotin-carboxyl-carrier protein => Holocarboxylase (biotin covalent bound to Lys residue of apoC) + Malonyl-CoA in the cytosol. Acetyl-CoA:carbon-dioxide ligase (ADP-forming) (EC 6.4.1.2), encoded by SF434370_RS09090 and SF434370_RS17445.
- Acetyl-CoA + CO2 + Reduced ferredoxin <=> CoA + Oxidized ferredoxin + H+ + Pyruvate in the cytosol. Pyruvate-flavodoxin oxidoreductase (EC 1.2.7.-) (EC 1.2.7.1), encoded by SF434370_RS12055.
- D-lactate + NAD+ <=> H+ + NADH + Pyruvate in the cytosol. D-Lactate Dehydrogenase (EC 1.1.1.28), encoded by SF434370_RS12030 or SF434370_RS09915.
- CoA + Pyruvate => Acetyl-CoA + Formate in the cytosol. pyruvate formate lyase (EC 2.3.1.54), encoded by (SF434370_RS14250 or SF434370_RS14790 or SF434370_RS04470 or SF434370_RS26660) or (SF434370_RS14255 or SF434370_RS14785 or SF434370_RS04475).
- Acetyl-CoA + phosphate <=> Acetyl phosphate + CoA in the cytosol. phosphotransacetylase (EC 2.3.1.8), encoded by SF434370_RS09185.
- Acetate + ATP <=> Acetyl phosphate + ADP in the cytosol. acetate kinase (EC 2.7.2.1), encoded by SF434370_RS09190 or SF434370_RS05640.
- Acetyl phosphate + H2O => Acetate + H+ + phosphate in the cytosol. acylphosphatase (2) (EC 3.6.1.7), encoded by SF434370_RS13925.
- H2O + Pyruvate + Ubiquinone-8 => Acetate + CO2 + Ubiquinol-8 in the cytosol. pyruvate oxidase (EC 1.2.2.2), encoded by SF434370_RS14535.
- CO2 + NADH + Succinyl-CoA => 2-Oxoglutarate + CoA + NAD+ in the cytosol. 2-Oxogluterate synthase (EC 1.2.4.2, 1.8.1.4, 2.3.1.61), encoded by SF434370_RS15805 or SF434370_RS15810.
- D-Glyceraldehyde + H+ + NADH <=> Glycerol + NAD+ in the cytosol. alcohol dehydrogenase (glycerol) (EC 1.1.1.1), encoded by SF434370_RS02525 or SF434370_RS12570 or SF434370_RS00985 or SF434370_RS10975.
- H2O + (S)-lactaldehyde + NAD+ => 2 H+ + L-lactate + NADH in the cytosol. Lactaldehyde Dehydrogenase (EC 1.2.1.22), encoded by SF434370_RS02520 or SF434370_RS10065.
- 2 Ferricytochrome c + L-lactate => 2 Ferrocytochrome C + 2 H+ + Pyruvate in the cytosol. L-Lactate dehydrogenase, irreversible, encoded by SF434370_RS02595.
- L-lactate + Ubiquinone-8 => Pyruvate + Ubiquinol-8 in the cytosol. L-Lactate dehydrogenase (ubiquinone) (EC 1.1.2.3), encoded by SF434370_RS02595.
- L-lactate + Menaquinone 8 => Menaquinol 8 + Pyruvate in the cytosol. L-Lactate dehydrogenase (menaquinone) (EC 1.1.2.3), encoded by SF434370_RS02595.
- L-malate + NADP+ => CO2 + NADPH + Pyruvate in the cytosol. Malic Enzyme (NADP) (EC 1.1.1.40), encoded by SF434370_RS08565.
- H+ + Oxaloacetate + phosphate <=> CO2 + H2O + Phosphoenolpyruvate in the cytosol. phosphoenolpyruvate carboxylase, reversible (EC 4.1.1.31), encoded by SF434370_RS04495.
- glycerone + Phosphoenolpyruvate => Dihydroxyacetone phosphate + Pyruvate in the cytosol. Dihydroxyacetone phosphotransferase (EC 2.7.1.121), encoded by SF434370_RS12765 or SF434370_RS12765 or SF434370_RS12765 or SF434370_RS12760 or SF434370_RS12765 or SF434370_RS12755.
- Dihydroxyacetone phosphate => methylglyoxal + phosphate in the cytosol. Methylglyoxal Synthase (EC 4.2.3.3), encoded by SF434370_RS13955.
- Reduced glutathione + methylglyoxal => (R)-S-lactoylglutathionate(1-) in the cytosol. Lactoylglutathione Lyase (EC 4.4.1.5), encoded by SF434370_RS11260.
- H2O + (R)-S-lactoylglutathionate(1-) => Reduced glutathione + H+ + D-lactate in the cytosol. Hydroxyacylglutathione Hydrolase (EC 3.1.2.6), encoded by SF434370_RS17295.
- 2 Ferricytochrome c + D-lactate => 2 Ferrocytochrome C + 2 H+ + Pyruvate in the cytosol. D-Lactate dehydrogenase irreversible (EC 1.1.2.4, 1.1.2.5), encoded by SF434370_RS12030 or SF434370_RS09915.
- D-lactate + Ubiquinone-8 => Pyruvate + Ubiquinol-8 in the cytosol. D-lactate dehydrogenase (EC 1.1.2.4), encoded by SF434370_RS12030 or SF434370_RS09915.

Genes: SF434370_RS12570, SF434370_RS09090, SF434370_RS17445, SF434370_RS09190, SF434370_RS05640, SF434370_RS13925, SF434370_RS15805, SF434370_RS15810, SF434370_RS02525, SF434370_RS00985, SF434370_RS10975, SF434370_RS12765, SF434370_RS12760, SF434370_RS12755, SF434370_RS12030, SF434370_RS09915, SF434370_RS17295, SF434370_RS02520, SF434370_RS10065, SF434370_RS11260, SF434370_RS02595, SF434370_RS08565, SF434370_RS13955, SF434370_RS14250, SF434370_RS14790, SF434370_RS04470, SF434370_RS26660, SF434370_RS14255, SF434370_RS14785, SF434370_RS04475, SF434370_RS12055, SF434370_RS14535, SF434370_RS04495, SF434370_RS09185